Arnold2014_WT_cold_Loopless_Cyclic (HAHerrmann/FluxSamplingCol0Fum2): methionine synthesis
Organism: Arabidopsis thaliana
6 reactions and 13 genes.

1. CTH synthase, EC 2.5.1.48
   O-Phosphohomoserine + Cysteine → Orthophosphate + Cystathionine  (chloroplast)
   Genes: MTO1

2. CTH beta-lyase, EC 4.4.1.8
   H2O, water + Cystathionine → Pyruvate + Ammonia + Homocysteine  (chloroplast)
   Genes: 4*(CBL)

3. Met synthase, EC 2.1.1.14
   5-Methyltetrahydrofolate + Homocysteine → 5,6,7,8-Tetrahydrofolate + Methionine  (cytosol)
   Genes: MS3 or ATMS1 or MS2 Closed in the default model.

4. Met adenosyltransferase, EC 2.5.1.6
   Methionine + Adenosine triphosphate + H2O, water → Orthophosphate + H+, proton + Diphosphate, Pyrophosphate + Adenosylmethionine  (cytosol)
   Genes: SAM1 or MAT3

5. H-Cys S-Met-transf., EC 2.1.1.10
   Homocysteine + Adenosylmethionine → Methionine + Adenosylhomocysteine  (cytosol)
   Genes: HMT-1 or HMT2 or HMT3

6. aH-Cysase, EC 3.3.1.1
   Adenosylhomocysteine + H2O, water ⇌ Adenosine + Homocysteine  (cytosol)
   Genes: SAHH2 or HOG1